One subsystem of iCN718 strain model 470.3349, a genome-scale metabolic model of Acinetobacter baumannii strain 470.3349: 9 reactions and 14 genes.

reaction | equation | compartment | EC | gene rule | PMID
TAM2 | Dodecanoyl-ACP + FADH2 + O2 <-> Acyl carrier protein + Beta hydroxy dodecanoic acid + FAD | cytosol | - | ABAYE2014 | -
TAM1 | Dodecanoyl-ACP + O2 + Rubredoxin reduced <-> Acyl carrier protein + Beta hydroxy dodecanoic acid + Rubredoxin oxidized | cytosol | - | ABAYE2014 | -
TAM3 | O2 + Rubredoxin reduced + Tetradecanoyl-ACP <-> Acyl carrier protein + Beta hydroxy tetradecanoic acid + Rubredoxin oxidized | cytosol | - | ABAYE2014 | -
TAM4 | FADH2 + O2 + Tetradecanoyl-ACP <-> Acyl carrier protein + Beta hydroxy tetradecanoic acid + FAD | cytosol | - | ABAYE2014 | -
Rubredoxin oxidoreductase | NADH + 2 Rubredoxin oxidized <-> H+ + NAD+ + 2 Rubredoxin reduced | cytosol | - | (ABAYE1067 or ABAYE2799) or ABAYE2843 | -
TAM5 | Alkane + O2 + Rubredoxin reduced <-> Primary alcohol + Rubredoxin oxidized | cytosol | - | ABAYE2014 | -
ALCDHYD | NAD+ + Primary alcohol <-> Aldehyde + NADH | cytosol | - | ABAYE0763 or ABAYE1463 or ABAYE1522 or p2ABAYE0004 or p3ABAYE0020 or p3ABAYE0024 | -
ALDDHYD | Aldehyde + NAD+ <-> 0.041 Beta hydroxy dodecanoic acid + 0.015 Decanoic acid + 0.048 Dodecanoic acid + 0.017 Heptadecanoic acid + 0.016 Heptadecenoic acid + 0.281 Hexadecanoic acid + 0.192 Hexadecenoic acid + NADH + 0.008 Octadecanoic acid + 0.375 Octadecenoic acid + 0.003 Pentadecanoic acid + 0.003 Tetradecanoic acid | cytosol | - | ABAYE1028 or ABAYE1460 or ABAYE2333 or ABAYE2837 | -
FDR | NADPH + Rubredoxin oxidized <-> H+ + NADP+ + Rubredoxin reduced | cytosol | - | ABAYE2843 | -

Genes: ABAYE1067, ABAYE2799, ABAYE2843, ABAYE2014, ABAYE0763, ABAYE1463, ABAYE1522, p2ABAYE0004, p3ABAYE0020, p3ABAYE0024, ABAYE1028, ABAYE1460, ABAYE2333, ABAYE2837

Subsystem: Fatty acid metabolism